A KEGG organism pathway
Organism: Sagittula sp. P11 (Prokaryotes > Bacteria > Alphaproteobacteria > Sagittula)
Genes are placed on KEGG's reference pathway by orthology. The organism may not use every step.

[Reaction sequence 1 (genes listed for only part of it)]
1. Phenylacetic acid => Phenylacetyl-CoA. ATP + Phenylacetic acid + CoA <=> AMP + Diphosphate + Phenylacetyl-CoA (R02539, EC 6.2.1.30). Catalysed by phenylacetate-CoA ligase: CDO87_24185, paaF (CDO87_08900).
2. Phenylacetyl-CoA => 2-(1,2-Epoxy-1,2-dihydrophenyl)acetyl-CoA. Phenylacetyl-CoA + Oxygen + NADPH + H+ <=> 2-(1,2-Epoxy-1,2-dihydrophenyl)acetyl-CoA + H2O + NADP+ (R09838, EC 1.14.13.149). Catalysed by ring-1,2-phenylacetyl-CoA epoxidase subunit PaaA: CDO87_04595; ring-1,2-phenylacetyl-CoA epoxidase subunit PaaB: CDO87_04590; ring-1,2-phenylacetyl-CoA epoxidase subunit PaaC: paaI (CDO87_04585); ring-1,2-phenylacetyl-CoA epoxidase subunit PaaD: paaJ (CDO87_04580); ring-1,2-phenylacetyl-CoA epoxidase subunit PaaE: CDO87_04575.
3. 2-(1,2-Epoxy-1,2-dihydrophenyl)acetyl-CoA <=> 2-Oxepin-2(3H)-ylideneacetyl-CoA (R09837, EC 5.3.3.18). Catalysed by 2-(1,2-epoxy-1,2-dihydrophenyl)acetyl-CoA isomerase: CDO87_24560, CDO87_22025, CDO87_24580, CDO87_24665.
4. 2-Oxepin-2(3H)-ylideneacetyl-CoA => 3-Oxo-5,6-dehydrosuberyl-CoA semialdehyde. 2-Oxepin-2(3H)-ylideneacetyl-CoA + H2O <=> 3-Oxo-5,6-dehydrosuberyl-CoA semialdehyde (R09836, EC 3.3.2.12). Catalysed by oxepin-CoA hydrolase / 3-oxo-5,6-dehydrosuberyl-CoA semialdehyde dehydrogenase: CDO87_08915.
5. 3-Oxo-5,6-dehydrosuberyl-CoA semialdehyde => 3-Oxo-5,6-dehydrosuberyl-CoA. 3-Oxo-5,6-dehydrosuberyl-CoA semialdehyde + NADP+ + H2O <=> 3-Oxo-5,6-dehydrosuberyl-CoA + NADPH + H+ (R09820, EC 1.2.1.91). Catalysed by oxepin-CoA hydrolase / 3-oxo-5,6-dehydrosuberyl-CoA semialdehyde dehydrogenase: CDO87_08915.
6. 3-Oxo-5,6-dehydrosuberyl-CoA => 5-Carboxy-2-pentenoyl-CoA. 3-Oxo-5,6-dehydrosuberyl-CoA + CoA <=> 5-Carboxy-2-pentenoyl-CoA + Acetyl-CoA (R09839, EC 2.3.1.223). Catalysed by 2-(1,2-epoxy-1,2-dihydrophenyl)acetyl-CoA isomerase: CDO87_24560, CDO87_22025, CDO87_24580, CDO87_24665.
7. 5-Carboxy-2-pentenoyl-CoA => (3S)-3-Hydroxyadipyl-CoA. Reaction R06942. No gene is listed for this step.
8. (3S)-3-Hydroxyadipyl-CoA => 3-Oxoadipyl-CoA. (3S)-3-Hydroxyadipyl-CoA + NAD+ <=> 3-Oxoadipyl-CoA + NADH + H+ (R06941, EC 1.1.1.157). Catalysed by 3-hydroxybutyryl-CoA dehydrogenase: CDO87_08250.
9. 3-Oxoadipyl-CoA => Succinyl-CoA. Reaction R00829. No gene is listed for this step.

[Further reactions]
trans-Cinnamate => cis-3-(3-Carboxyethenyl)-3,5-cyclohexadiene-1,2-diol. trans-Cinnamate + Oxygen + NADH + H+ <=> cis-3-(3-Carboxyethenyl)-3,5-cyclohexadiene-1,2-diol + NAD+ (R06783, EC 1.14.12.19). Catalysed by 3-phenylpropionate/trans-cinnamate dioxygenase ferredoxin reductase component: CDO87_06620.
trans-3-Hydroxycinnamate => trans-2,3-Dihydroxycinnamate. trans-3-Hydroxycinnamate + Oxygen + NADH + H+ <=> trans-2,3-Dihydroxycinnamate + H2O + NAD+ (R06787, EC 1.14.13.127). Catalysed by 3-(3-hydroxy-phenyl)propionate hydroxylase: CDO87_17865.
2-Hydroxy-2,4-pentadienoate => 4-Hydroxy-2-oxopentanoate. 2-Hydroxy-2,4-pentadienoate + H2O <=> 4-Hydroxy-2-oxopentanoate (R02601, EC 4.2.1.80). Catalysed by 2-keto-4-pentenoate hydratase: CDO87_00280, CDO87_05775.
3-(3-Hydroxyphenyl)propanoic acid => 3-(2,3-Dihydroxyphenyl)propanoate. 3-(3-Hydroxyphenyl)propanoic acid + Oxygen + NADH + H+ <=> 3-(2,3-Dihydroxyphenyl)propanoate + H2O + NAD+ (R06786, EC 1.14.13.127). Catalysed by 3-(3-hydroxy-phenyl)propionate hydroxylase: CDO87_17865.
Phenylpropanoate => cis-3-(Carboxy-ethyl)-3,5-cyclo-hexadiene-1,2-diol. Phenylpropanoate + Oxygen + NADH + H+ <=> cis-3-(Carboxy-ethyl)-3,5-cyclo-hexadiene-1,2-diol + NAD+ (R06782, EC 1.14.12.19). Catalysed by 3-phenylpropionate/trans-cinnamate dioxygenase ferredoxin reductase component: CDO87_06620.
Phenylacetyl-CoA => Phenylacetic acid. Phenylacetyl-CoA + H2O <=> Phenylacetic acid + CoA (R09840, EC 3.1.2.-). Catalysed by acyl-CoA thioesterase: paaD (CDO87_08910).
Phenylpyruvate <=> L-Phenylalanine. L-Phenylalanine + 2-Oxoglutarate <=> Phenylpyruvate + L-Glutamate (R00694, EC 2.6.1.1, 2.6.1.9). Catalysed by aspartate aminotransferase: CDO87_23355, CDO87_07195, CDO87_02310; aspartate aminotransferase: CDO87_06875; histidinol-phosphate aminotransferase: CDO87_09855, CDO87_15815.
D-Phenylalanine => Phenylpyruvate. D-Phenylalanine + H2O + Quinone <=> Phenylpyruvate + Ammonia + Hydroquinone (R01374, EC 1.4.5.1). Catalysed by D-amino-acid dehydrogenase: CDO87_06080.
Phenylpyruvate => 2-Hydroxyphenylacetate. Phenylpyruvate + Oxygen <=> 2-Hydroxyphenylacetate + CO2 (R01372, EC 1.13.11.27). Catalysed by 4-hydroxyphenylpyruvate dioxygenase: hppD (CDO87_01790).
Phenylacetaldehyde <=> Phenylacetic acid. Phenylacetaldehyde + NAD+ + H2O <=> Phenylacetic acid + NADH + H+ (R02536, EC 1.2.1.39). Catalysed by phenylacetaldehyde dehydrogenase: CDO87_23015.
D-Phenylalanine <=> Phenylpyruvate. D-Phenylalanine + 2-Oxoglutarate <=> Phenylpyruvate + D-Glutamate (R01582, EC 2.6.1.21). Catalysed by D-alanine transaminase: CDO87_13355.
2-Phenylacetamide => Phenylacetic acid. 2-Phenylacetamide + H2O <=> Phenylacetic acid + Ammonia (R02540, EC 3.5.1.4). Catalysed by amidase: CDO87_06030, CDO87_00325, CDO87_12425.
L-Phenylalanine => N-Acetyl-L-phenylalanine. Acetyl-CoA + L-Phenylalanine <=> CoA + N-Acetyl-L-phenylalanine (R00693, EC 2.3.1.53). Catalysed by L-phenylalanine/L-methionine N-acetyltransferase: CDO87_18180, CDO87_15210.
L-Phenylalanine => 2-Phenylacetamide. L-Phenylalanine + Oxygen <=> 2-Phenylacetamide + CO2 (R00698, EC 1.11.1.21). Catalysed by catalase-peroxidase: katG (CDO87_15535).
L-Phenylalanine => Phenethylamine. L-Phenylalanine <=> Phenethylamine + CO2 (R00699, EC 4.1.1.28). Catalysed by aromatic-L-amino-acid/L-tryptophan decarboxylase: CDO87_16650.

Name of this pathway: Phenylalanine metabolism - Sagittula sp. P11
KEGG pathway sagu00360
Class: Metabolism > Amino acid metabolism
